A KEGG organism pathway
Organism: Vibrio sp. B1Z05 (Prokaryotes > Bacteria > other Gammaproteobacteria > Vibrio)
Genes are placed on KEGG's reference pathway by orthology. The organism may not use every step.
Only part of this genome's gene assignments is listed here.

Reaction sequence 1 (genes listed for only part of it):
1) L-Glutamate => L-Glutamyl-tRNA(Glu). tRNA(Glu) + L-Glutamate + ATP <=> L-Glutamyl-tRNA(Glu) + Diphosphate + AMP (R05578, EC 6.1.1.17). Catalysed by glutamyl-tRNA synthetase: gltX (QV280_03390).
2) L-Glutamyl-tRNA(Glu) => (S)-4-Amino-5-oxopentanoate. L-Glutamyl-tRNA(Glu) + NADPH + H+ <=> (S)-4-Amino-5-oxopentanoate + tRNA(Glu) + NADP+ (R04109, EC 1.2.1.70). Catalysed by glutamyl-tRNA reductase: hemA (QV280_03265).
3) (S)-4-Amino-5-oxopentanoate => 5-Aminolevulinate. Reaction R02272.
4) 5-Aminolevulinate => Porphobilinogen. 2 5-Aminolevulinate <=> Porphobilinogen + 2 H2O (R00036, EC 4.2.1.24). Catalysed by porphobilinogen synthase: hemB (QV280_00445).
5) Porphobilinogen => Hydroxymethylbilane. Reaction R00084.
6) Hydroxymethylbilane => Uroporphyrinogen III. Reaction R03165.
7) Uroporphyrinogen III => Coproporphyrinogen III. Uroporphyrinogen III <=> Coproporphyrinogen III + 4 CO2 (R03197, EC 4.1.1.37). Catalysed by uroporphyrinogen decarboxylase: hemE (QV280_12130).
8) Coproporphyrinogen III => Protoporphyrinogen IX. Coproporphyrinogen III + Oxygen <=> Protoporphyrinogen IX + 2 CO2 + 2 H2O (R03220, EC 1.3.3.3). Catalysed by coproporphyrinogen III oxidase: hemF (QV280_12705).
9) Protoporphyrinogen IX => Protoporphyrin. Reaction R03222 or R09489 or R12605.
10) Protoporphyrin => Heme. Reaction R00310.

Further reactions:
Uroporphyrinogen I => Coproporphyrinogen I. Uroporphyrinogen I <=> Coproporphyrinogen I + 4 CO2 (R04972, EC 4.1.1.37). Catalysed by uroporphyrinogen decarboxylase: hemE.

The pathway described above: Porphyrin metabolism - Vibrio sp. B1Z05
KEGG pathway viq00860
Class: Metabolism > Metabolism of cofactors and vitamins

Porphyrins are a group of chemical compounds with the backbone ring structure consisting of four linked pyrrole units. Metal complexes of porphyrins, as well as those of corrinoids with the one-carbon shorter ring structure, play important biological roles. They include iron-containing heme, magnesium-containing chlorophyll, nickel-containing coenzyme F430 and cobalt-containing cobamide (such as vitamin B12 coenzyme) as shown in this map.
